One subsystem of AGORA2 Enterococcus faecalis SF339, a genome-scale metabolic model of Enterococcus faecalis SF339, version 2.01: 3 reactions and 5 genes.

1. Acetyl Coenzyme A Carboxylase, EC 6.4.1.2
   Acetyl-CoA + ATP + Bicarbonate => ADP + H+ + Malonyl-CoA + phosphate  (cytosol)
   Genes: WOG_RS03670
   Rhea 11311; KEGG R00742; MetaNetX MNXR95219

2. Malonyl Coenzyme A-Acp Transacylase, EC 2.3.1.85
   acyl carrier protein + Malonyl-CoA <=> CoA + Malonyl-[acyl-carrier protein]  (cytosol)
   Genes: WOG_RS17090
   MetaNetX MNXR35619

3. Acetyl Coenzyme A Acp Transacylase, EC 2.3.1.38
   acyl carrier protein + Acetyl-CoA <=> Acetyl-ACP + CoA  (cytosol)
   Genes: (WOG_RS17080 or WOG_RS05805) and WOG_RS17105
   MetaNetX MNXR35617

Subsystem: Fatty acid oxidation